AGORA2 Bacillus cereus VD014: Methionine and cysteine metabolism
Organism: Bacillus cereus VD014
38 reactions and 72 genes.

1. 2-Hydroxy-3-keto-5-methylthiopentenyl-1-phosphate isomerase, EC 5.3.2.5
   2-Hydroxy-3-keto-5-methylthiopentenyl-1-phosphate => 2,3-diketo-5-methylthio-1-phosphopentane  (cytosol)
   Genes: WP_000014171.1 or IIA_RS19085

2. Acireductone Synthase (Homo Sapiens)
   2,3-diketo-5-methylthio-1-phosphopentane + Water => 1,2-Dihydroxy-5-(Methylthio)Pent-1-En-3-One + proton + hydrogenphosphate  (cytosol)
   Genes: IIA_RS19090 or WP_000027464.1

3. Acireductone Dixoygenase 1 (Homo Sapiens)
   1,2-Dihydroxy-5-(Methylthio)Pent-1-En-3-One + O2 => 2-keto-4-methylthiobutyrate + Formate + proton  (cytosol)
   Genes: IIA_RS19100

4. 2-keto-4-methylthiobutyrate transamination, EC 2.6.1.5, 2.6.1.57
   2-keto-4-methylthiobutyrate + L-glutamate => 2-Oxoglutarate + L-methionine  (cytosol)
   Genes: IIA_RS19080

5. Methionine Adenosyltransferase, EC 2.5.1.6
   ATP + Water + L-methionine => S-Adenosyl-L-methionine + hydrogenphosphate + Diphosphate  (cytosol)
   Genes: IIA_RS22795

6. Methyltransferase, EC 2.1.1.-
   5 Methyltetrahydropteroyltri L glutamate + S-Adenosyl-L-homocysteine + proton <=> S-Adenosyl-L-methionine + Tetrahydropteroyltri L glutamate  (cytosol)
   Genes: IIA_RS18910

7. S-Adenosyl-L-methionine DNA cytosine-5--methyltransferase
   S-Adenosyl-L-methionine + DNA cytosine => S-Adenosyl-L-homocysteine + DNA 5-methylcytosine + proton  (cytosol)
   Genes: IIA_RS20805

8. Adenosylhomocysteinase, EC 3.3.1.1
   S-Adenosyl-L-homocysteine + Water <=> Adenosine + L-homocysteine  (cytosol)
   Genes: IIA_RS20225 or WP_000184437.1 or IIA_RS13935 or WP_000798723.1 or WP_000709546.1 or WP_000806331.1 or IIA_RS13930 or IIA_RS01215 or WP_001007259.1 or WP_000816794.1 or WP_000844905.1 or IIA_RS07345

9. O-Acetyl-L-homoserine acetate-lyase, EC 2.5.1.49
   O-Acetyl-L-homoserine + Reduced thioredoxin + thiosulfate(2-) <=> Acetate + proton + L-homocysteine + Sulfite + Oxidized thioredoxin  (cytosol)
   Genes: IIA_RS25915 or IIA_RS20215

10. cysteine synthase (Thiosulfate), EC 2.5.1.47
   O-Acetyl-L-serine + Reduced thioredoxin + thiosulfate(2-) <=> Acetate + L-cysteine + proton + Sulfite + Oxidized thioredoxin  (cytosol)
   Genes: IIA_RS26680 or WP_001103851.1 or IIA_RS08210

11. Cysteine Desulfhydrase, EC 4.4.1.1
   L-cysteine + Water => Hydrogen sulfide + Ammonium + Pyruvate  (cytosol)
   Genes: IIA_RS20790 or (IIA_RS20220 or WP_001201904.1 or WP_000122295.1 or IIA_RS23520 or WP_001175809.1)

12. O-acetylhomoserine (thiol)-lyase, EC 2.5.1.49
   O-Acetyl-L-homoserine + Hydrogen sulfide => Acetate + proton + L-homocysteine  (cytosol)
   Genes: 1053223.3.5171.peg

13. Cystathionine Beta-Synthase, EC 4.2.1.22
   L-homocysteine + L-serine => L-cystathionine + Water  (cytosol)
   Genes: 1053223.3.1588_5.peg or 1053223.3.4151_8.peg or 1053223.3.5316_5.peg

14. Cystathionine G-Lyase, EC 4.4.1.1
   L-cystathionine + Water => 2-Oxobutanoate + L-cysteine + Ammonium  (cytosol)
   Genes: IIA_RS20790

15. O-Acetyl-L-homoserine succinate-lyase (adding cysteine), EC 2.5.1.48
   O-Acetyl-L-homoserine + L-cysteine => Acetate + L-cystathionine + proton  (cytosol)
   Genes: 1053223.3.4030.peg

16. cystathionine b-lyase, EC 4.4.1.8
   L-cystathionine + Water => L-homocysteine + Ammonium + Pyruvate  (cytosol)
   Genes: 1053223.3.4031_18.peg

17. Methionine Synthase, EC 2.1.1.13
   5-Methyltetrahydrofolate + L-homocysteine => proton + L-methionine + 5,6,7,8-Tetrahydrofolate  (cytosol)
   Genes: 1053223.3.4028.peg

18. methionine g lyase, EC 4.4.1.11
   Water + L-methionine => 2-Oxobutanoate + Methanethiol + Ammonium  (cytosol)
   Genes: WP_001046609.1

19. L-methionine methanethiol-lyase
   L-methionine <=> 2-Aminobut-2-enoate + Methanethiol  (cytosol)
   Genes: WP_001046609.1

20. L-methionine-S-oxide reductase, reversible, EC 1.8.4.13, 1.8.4.14
   L-Methionine Sulfoxide + Reduced thioredoxin <=> Water + L-methionine + Oxidized thioredoxin  (cytosol)
   Genes: IIA_RS26050 or IIA_RS08275

21. 5 methyltetrahydropteroyltriglutamate homocysteine S methyltransferase, EC 2.1.1.14
   5 Methyltetrahydropteroyltri L glutamate + L-homocysteine => L-methionine + Tetrahydropteroyltri L glutamate  (cytosol)
   Genes: 1053223.3.3775_18.peg

22. 3-sulfolactate bisulfite-lyase
   3-Sulfolactate <=> proton + Pyruvate + Sulfite  (cytosol)
   Genes: IIA_RS03530 or IIA_RS24860 or IIA_RS14980 or WP_033672463.1

23. 3-Mercaptopyruvate:Cyanide Sulfurtransferase, EC 2.8.1.2
   3-mercaptopyruvate + Sulfite => Pyruvate + thiosulfate(2-)  (cytosol)
   Genes: IIA_RS19490

24. O-succinylhomoserine lyase reversible, EC 4.2.99.9
   L-cysteine + O-Succinyl-L-homoserine <=> L-cystathionine + proton + Succinate  (cytosol)
   Genes: WP_000103871.1 or IIA_RS20215

25. cysteine synthase, EC 2.5.1.47
   O-Acetyl-L-serine + Hydrogen sulfide => Acetate + L-cysteine + proton  (cytosol)
   Genes: 1053223.3.1588_5.peg or 1053223.3.4151_8.peg or 1053223.3.5316_5.peg

26. O-succinylhomoserine lyase (H2S), irreversible, EC 4.2.99.9
   Hydrogen sulfide + O-Succinyl-L-homoserine => proton + L-homocysteine + Succinate  (cytosol)
   Genes: IIA_RS25915

27. S-adenosylhomocysteine nucleosidase reversible, EC 3.2.2.9
   S-Adenosyl-L-homocysteine + Water <=> Adenine + S-Ribosyl-L-homocysteine  (cytosol)
   Genes: (WP_000859298.1 or IIA_RS11850 or WP_002164028.1 or IIA_RS20800) and (IIA_RS11850 or IIA_RS20800)

28. S-ribosylhomocysteine cleavage enzyme, EC 4.4.1.21
   S-Ribosyl-L-homocysteine => 4,5-dihydroxy-2,3-pentanedione + L-homocysteine  (cytosol)
   Genes: WP_001141371.1 or IIA_RS22960

29. S-adenosyl-L-methionine:(S)-corytuberine N-methyltransferase
   S-Adenosyl-L-methionine + (S)-Corytuberine <=> S-Adenosyl-L-homocysteine + Magnoflorine  (cytosol)
   Genes: WP_000444379.1 or IIA_RS05465

30. S-adenosyl-L-methionine:S-adenosyl-L-methionine 3-amino-3-carboxypropyltransferase
   3 S-Adenosyl-L-methionine <=> 3 5-Methylthioadenosine + 4 proton + Nicotianamine  (cytosol)
   Genes: IIA_RS26680 or WP_001103851.1 or IIA_RS08210

31. homoserine O-trans-acetylase, EC 2.3.1.31
   Acetyl-CoA + L-homoserine <=> O-Acetyl-L-homoserine + Coenzyme A  (cytosol)
   Genes: 1053223.3.4513.peg

32. homoserine O-succinyltransferase, EC 2.3.1.46
   L-homoserine + Succinyl-CoA => Coenzyme A + O-Succinyl-L-homoserine  (cytosol)
   Genes: 1053223.3.5170.peg

33. O-succinylhomoserine lyase (elimination)
   Water + O-Succinyl-L-homoserine => 2-Oxobutanoate + proton + Ammonium + Succinate  (cytosol)
   Genes: IIA_RS20215 or WP_000103871.1

34. 3-Mercaptolactate:NAD+ Oxidoreductase, EC 1.1.1.27
   3-Mercaptolactate + Nicotinamide adenine dinucleotide <=> proton + 3-mercaptopyruvate + Nicotinamide adenine dinucleotide - reduced  (cytosol)
   Genes: IIA_RS23955 or WP_000820650.1 or IIA_RS23360 or IIA_RS08620 or WP_000715326.1 or WP_000715350.1

35. 3-Mercaptopyruvate Sulfurtransferase, EC 2.8.1.2
   hydrogen cyanide + 3-mercaptopyruvate => proton + Pyruvate + thiocyanate  (cytosol)
   Genes: IIA_RS19490

36. RE3009C
   Phosphoadenosine phosphosulfate + Reduced thioredoxin => 2 proton + adenosine 3,5-bismonophosphate(4-) + Sulfite + Oxidized thioredoxin  (cytosol)
   Genes: IIA_RS06480 and IIA_RS06480

37. Serine acetyltransferase (EC 2.3.1.30)
   Acetyl-CoA + L-serine => O-Acetyl-L-serine + Coenzyme A  (cytosol)
   Genes: 1053223.3.11_1.peg or 1053223.3.3751_3.peg

38. L-Serine Ammonia-Lyase Ec:4.3.1.17
   L-serine => Ammonium + Pyruvate  (cytosol)
   Genes: (IIA_RS19605 or IIA_RS26995) and (IIA_RS26990 or IIA_RS19600)

Genes: IIA_RS18910, IIA_RS20225, WP_000184437.1, IIA_RS13935, WP_000798723.1, WP_000709546.1, WP_000806331.1, IIA_RS13930, IIA_RS01215, WP_001007259.1, WP_000816794.1, WP_000844905.1, IIA_RS07345, WP_000859298.1, IIA_RS11850, WP_002164028.1, IIA_RS20800, 1053223.3.5171.peg, IIA_RS25915, IIA_RS20215, IIA_RS20805, WP_000444379.1, IIA_RS05465, IIA_RS26680, WP_001103851.1, IIA_RS08210, IIA_RS20790, IIA_RS20220, WP_001201904.1, WP_000122295.1, IIA_RS23520, WP_001175809.1, 1053223.3.1588_5.peg, 1053223.3.4151_8.peg, 1053223.3.5316_5.peg, 1053223.3.4031_18.peg, IIA_RS19100, IIA_RS19090, WP_000027464.1, WP_000014171.1, IIA_RS19085, IIA_RS19490, 1053223.3.4513.peg, 1053223.3.5170.peg, IIA_RS23955, WP_000820650.1, IIA_RS23360, IIA_RS08620, WP_000715326.1, WP_000715350.1, IIA_RS22795, 1053223.3.4030.peg, WP_001046609.1, 1053223.3.4028.peg, IIA_RS26050, IIA_RS08275, 1053223.3.3775_18.peg, IIA_RS06480, WP_001141371.1, IIA_RS22960, 1053223.3.11_1.peg, 1053223.3.3751_3.peg, WP_000103871.1, IIA_RS03530, IIA_RS24860, IIA_RS14980, WP_033672463.1, IIA_RS19080, IIA_RS19605, IIA_RS26995, IIA_RS26990, IIA_RS19600